ROS:Sugar in an organism or community that the file does not name
Subsystem of model_rs_dm (Subasree514/Flux_Simulations), a genome-scale metabolic model of an organism or community that the file does not name. It holds 6 reactions.

1. Arabinitol:oh_rad
   L-Arabinitol + Hydroxyl Radical ⇌ H2O + Radicals from Arabinitol  (cytoplasm)

2. Arabinose:oh_rad
   L-Arabinose + Hydroxyl Radical ⇌ H2O + Radicals from arabinose  (cytoplasm)

3. Fructose::oh_rad
   FRU + Hydroxyl Radical ⇌ H2O + Radicals from fructose  (cytoplasm)

4. Galactose:oh_rad
   D-Galactose + Hydroxyl Radical ⇌ H2O + Radicals from galactose  (peroxisome)

5. Glucose:oh_rad
   Hydroxyl Radical + Glucose ⇌ Radicals from glucose + H2O  (nucleus)

6. Sucrose with Hydroxyl,Vacuolar
   Sucrose + Hydroxyl Radical ⇌ H2O + radicals from sucrose  (vacuole)